MegaModel for ASV01125;seqs=10675;samples=14 from 1 members (ModelSEED/MicrobiomeNotebooks): genome-scale metabolic model of an organism or community that the file does not name
File ASV01125;seqs=10675;samples=14.xml in the GitHub repository ModelSEED/MicrobiomeNotebooks.

The model has 968 reactions, 924 metabolites and 507 genes. Metabolites by compartment: cytosol 826, extracellular space 98.
The model file names no subsystems; reactions are grouped by the subsystem or pathway that their identifiers have in BiGG, VMH, KEGG or MetaCyc, so a group may be only a fragment of its pathway.

Subsystems (reactions, genes):
- Glycerophospholipid metabolism: 168, 16
- Exchange/demand reaction: 107, 109
- Cofactor and Prosthetic Group Biosynthesis: 65, 47
- Transport: 62, 58
- Fatty acid synthesis: 61, 5
- Nucleotide Salvage Pathway: 53, 25
- Transport, extracellular: 46, 29
- Cell wall biosynthesis: 42, 5
- Cell Envelope Biosynthesis: 31, 20
- Alternate Carbon Metabolism: 21, 24
- Purine and Pyrimidine Biosynthesis: 16, 24
- Arginine and proline metabolism: 15, 12
- Peptide metabolism: 15, 3
- Glycolysis / Gluconeogenesis: 14, 13
- Pyrimidine synthesis: 12, 2
- Folate Metabolism: 11, 8
- Butanoate metabolism: 10, 3
- Pyruvate metabolism: 10, 14
- Tyrosine, Tryptophan, and Phenylalanine Metabolism: 10, 10
- Citric Acid Cycle: 9, 13
- Pentose phosphate pathway: 9, 8
- Reactions with no subsystem: 8, 7
- Threonine and Lysine Metabolism: 7, 9
- Pyrimidine catabolism: 7, 4
- Oxidative Phosphorylation: 7, 8
- Alanine and Aspartate Metabolism: 6, 6
- Terpenoid backbone biosynthesis: 6, 3
- Histidine metabolism: 6, 7
- Membrane Lipid Metabolism: 5, 4
- Aminosugar metabolism: 5, 7
- Valine, leucine, and isoleucine metabolism: 5, 6
- Vitamin B12 metabolism: 5, 4
- Methionine Metabolism: 5, 3
- Glutathione metabolism: 4, 1
- Vitamins and Cofactor Biosynthesis: 4, 3
- Methionine and cysteine metabolism: 4, 5
- Nitrogen metabolism: 4, 4
- Cysteine Metabolism: 4, 5
- Glycine, serine, alanine, and threonine metabolism: 4, 7
- Porphyrin and chlorophyll metabolism: 4, 5
- Glutamate metabolism: 4, 5
- NAD Metabolism: 4, 4
- Nucleotide interconversion: 3, 2
- Galactose metabolism: 3, 3
- Purine catabolism: 2, 4
- Nucleotide Metabolism: 2, 2
- Aminosugars metabolism: 2, 3
- Thiamine metabolism: 2, 2
- Ubiquinone and other terpenoid-quinone biosynthesis: 2, 1
- Ubiquinone Biosynthesis: 2, 1
- Respiration: 2, 0
- Pyrimidine metabolism: 2, 2
- Riboflavin metabolism: 2, 2
- Teichoic acid biosynthesis: 2, 1
- Purine synthesis: 2, 2
- Methylglyoxal Metabolism: 2, 2
- Central Metabolism: 2, 2
- Anaplerotic Reactions: 2, 3
- Valine, leucine and isoleucine degradation: 2, 0
- Peptidoglycan Metabolism: 2, 2
- Amino Acid Metabolism: 2, 1
- Propanoate metabolism: 1, 3
- Aminobenzoate degradation: 1, 1
- Fatty Acid Degradation: 1, 4
- Lipids: 1, 4
- Urea cycle/amino group metabolism: 1, 1
- Biotin metabolism: 1, 3
- Lysine biosynthesis: 1, 1
- Coenzymes and prosthetic groups: 1, 0
- Fructose and mannose metabolism: 1, 1
- Carbohydrates and related molecules: 1, 0
- Cholesterol metabolism: 1, 1
- N-Glycan biosynthesis: 1, 1
- Glyoxylate and dicarboxylate metabolism: 1, 1
- Alternate Carbon and Nitrogen source, Dipeptide Metabolism: 1, 3
- Purine metabolism: 1, 1
- Lysine metabolism: 1, 0
- 1 2 Propanediol Catabolism: 1, 1
- Oxidoreduction of electron transfer metabolites: 1, 2
- Nucleotides and nucleic acids: 1, 1
- Nicotinate and nicotinamide metabolism: 1, 1
- Vitamin B2 metabolism: 1, 1
- Glycine, serine and threonine metabolism: 1, 0
- Cofactor biosynthesis: Vitamin B12: 1, 1
- CoA Biosynthesis: 1, 1
- Glycine and Serine Metabolism: 1, 2
- COA SYNTHESIS: 1, 1
- PEP-dependent transporter: 1, 1
- ROS Detoxification: 1, 1
- Cell wall: 1, 1
- Cofactor and Prosthetic Group Metabolism: 1, 1
- Sulfur metabolism: 1, 2
- Tryptophan metabolism: 1, 1
- Pentose and glucuronate interconversions: 1, 0